bin_019 (David-Lee86/min-com-choc): D-serine degradation
Organism: an organism or community that the file does not name
3 reactions and 3 genes.

reaction | equation | compartment | EC | gene rule | PMID
RXN-15581 | D-serine -> 2-aminoprop-2-enoate + H2O | cytosol | - | - | -
RXN-15124 | 2-aminoprop-2-enoate -> 2-iminopropanoate | cytosol | - | - | -
RXN-15127 | 2-iminopropanoate + H2O -> pyruvate + ammonium | cytosol | - | (bin_019_contig15_105196_105588_-) or (bin_019_contig15_138035_138430_+) or (bin_019_contig31_9715_10101_-) | -